Pathway: Cyanoamino acid metabolism - Acidovorax sp. 1608163
KEGG pathway acio00460
Organism: Acidovorax sp. 1608163 (Prokaryotes > Bacteria > Betaproteobacteria > Acidovorax)
Derived from the reference map by orthology, which does not show that the pathway is active here.
Only part of this genome's gene assignments is listed here.
Class: Metabolism > Metabolism of other amino acids

[Reactions]
  Formamide => Ammonia. Formamide + H2O <=> Formate + Ammonia (R00524, EC 3.5.1.49). Catalysed by formamidase: EAG14_20985.
  L-Asparagine => L-Aspartate. L-Asparagine + H2O <=> L-Aspartate + Ammonia (R00485, EC 3.5.1.1). Catalysed by L-asparaginase: EAG14_09440.
  3-Cyano-L-alanine => gamma-Glutamyl-beta-cyanoalanine. 3-Cyano-L-alanine + L-Glutamate <=> gamma-Glutamyl-beta-cyanoalanine + H2O (R03970, EC 2.3.2.2). Catalysed by gamma-glutamyltranspeptidase / glutathione hydrolase: EAG14_02460, ggt (EAG14_13930), EAG14_14680.
  3-Aminopropiononitrile => gamma-Glutamyl-beta-aminopropiononitrile. 3-Aminopropiononitrile + L-Glutamate <=> gamma-Glutamyl-beta-aminopropiononitrile + H2O (R03971, EC 2.3.2.2). Catalysed by gamma-glutamyltranspeptidase / glutathione hydrolase: EAG14_02460, ggt, EAG14_14680.
  Glycine <=> L-Serine. 5,10-Methylenetetrahydrofolate + Glycine + H2O <=> Tetrahydrofolate + L-Serine (R00945, EC 2.1.2.1). Catalysed by glycine hydroxymethyltransferase: EAG14_06025.
